A KEGG organism pathway
Organism: Arthrobacter sp. QXT-31 (Prokaryotes > Bacteria > Actinomycetota > Arthrobacter) (part 5 of 8)
Projected from a reference pathway through KEGG orthologs, so not all of it need apply to this organism.

## Further reactions
trans-Hex-2-enoyl-CoA <=> (S)-Hydroxyhexanoyl-CoA. (S)-Hydroxyhexanoyl-CoA <=> trans-Hex-2-enoyl-CoA + H2O (R04749, EC 4.2.1.17). Catalysed by enoyl-CoA hydratase: BWQ92_07790.
3-Oxohexanoyl-CoA <=> Butanoyl-CoA + Acetyl-CoA. Acetyl-CoA + Butanoyl-CoA <=> CoA + 3-Oxohexanoyl-CoA (R01177, EC 2.3.1.9). Catalysed by acetyl-CoA C-acetyltransferase: BWQ92_04000, BWQ92_16465, BWQ92_21230, BWQ92_21735.
Butanoyl-CoA <=> Crotonoyl-CoA. Butanoyl-CoA + FAD <=> FADH2 + Crotonoyl-CoA (R01175, EC 1.3.3.6). Catalysed by acyl-CoA oxidase: BWQ92_21240.
3-Oxopropanoate <=> 3-Hydroxypropanoate. 3-Hydroxypropanoate + NADP+ <=> 3-Oxopropanoate + NADPH + H+ (R09289, EC 1.1.1.-). Catalysed by 3-hydroxypropanoate dehydrogenase: BWQ92_08925.
3-Hydroxypropionyl-CoA <=> Propenoyl-CoA. 3-Hydroxypropionyl-CoA <=> Propenoyl-CoA + H2O (R03045, EC 4.2.1.17). Catalysed by enoyl-CoA hydratase: BWQ92_07790.
Propenoyl-CoA <=> Propanoyl-CoA. Propanoyl-CoA + NADP+ <=> Propenoyl-CoA + NADPH + H+ (R00919, EC 1.3.1.-). Catalysed by acrylyl-CoA reductase (NADPH): BWQ92_00105.
Propanoyl-CoA <=> (S)-Methylmalonyl-CoA. ATP + Propanoyl-CoA + HCO3- <=> ADP + Orthophosphate + (S)-Methylmalonyl-CoA (R01859, EC 6.4.1.3). Catalysed by acetyl-CoA/propionyl-CoA/long-chain acyl-CoA carboxylase, biotin carboxylase, biotin carboxyl carrier protein: BWQ92_03525, BWQ92_13520; propionyl-CoA/long-chain acyl-CoA carboxylase carboxyl transferase subunit: BWQ92_03480.
Catechol <=> 2-Hydroxymuconate semialdehyde. Catechol + Oxygen <=> 2-Hydroxymuconate semialdehyde (R00816, EC 1.13.11.2). Catalysed by catechol 2,3-dioxygenase: BWQ92_19100.
2-Hydroxymuconate <=> gamma-Oxalocrotonate (R03966, EC 5.3.2.6). Catalysed by 4-oxalocrotonate tautomerase: BWQ92_12915.
2-Hydroxy-2,4-pentadienoate <=> 4-Hydroxy-2-oxopentanoate. 2-Hydroxy-2,4-pentadienoate + H2O <=> 4-Hydroxy-2-oxopentanoate (R02601, EC 4.2.1.80). Catalysed by 2-keto-4-pentenoate hydratase: BWQ92_10680.
4-Methylcatechol <=> 2-Hydroxy-5-methyl-cis,cis-muconic semialdehyde. 4-Methylcatechol + Oxygen <=> 2-Hydroxy-5-methyl-cis,cis-muconic semialdehyde (R05295, EC 1.13.11.2). Catalysed by catechol 2,3-dioxygenase: BWQ92_19100.
2-Hydroxy-5-methyl-cis,cis-muconate <=> 2-Oxo-5-methyl-cis-muconate (R05389, EC 5.3.2.6). Catalysed by 4-oxalocrotonate tautomerase: BWQ92_12915.
OPC8-CoA <=> trans-2-Enoyl-OPC8-CoA. OPC8-CoA + FAD <=> trans-2-Enoyl-OPC8-CoA + FADH2 (R07888, EC 1.3.3.6). Catalysed by acyl-CoA oxidase: BWQ92_21240.
OPC6-CoA <=> trans-2-Enoyl-OPC6-CoA. OPC6-CoA + FAD <=> trans-2-Enoyl-OPC6-CoA + FADH2 (R07892, EC 1.3.3.6). Catalysed by acyl-CoA oxidase: BWQ92_21240.
OPC4-CoA <=> trans-2-Enoyl-OPC4-CoA. OPC4-CoA + FAD <=> trans-2-Enoyl-OPC4-CoA + FADH2 (R07896, EC 1.3.3.6). Catalysed by acyl-CoA oxidase: BWQ92_21240.
2-Oxoglutarate <=> L-Glutamate. L-Glutamate + NADP+ + H2O <=> 2-Oxoglutarate + Ammonia + NADPH + H+ (R00248, EC 1.4.1.13, 1.4.1.3, 1.4.1.4). Catalysed by glutamate dehydrogenase (NAD(P)+): BWQ92_06300; glutamate dehydrogenase (NADP+): BWQ92_08625; glutamate synthase (NADPH) large chain: BWQ92_01465; glutamate synthase (NADPH) small chain: gltD (BWQ92_01460).
5'-Methylthioadenosine <=> S-Methyl-5-thio-D-ribose 1-phosphate. 5'-Methylthioadenosine + Orthophosphate <=> Adenine + S-Methyl-5-thio-D-ribose 1-phosphate (R01402, EC 2.4.2.28). Catalysed by purine-nucleoside/S-methyl-5'-thioadenosine phosphorylase / adenosine deaminase: BWQ92_02130.
Dolichyl phosphate D-mannose + [Protein]-L-serine <=> (Man)1 (Ser/Thr)1. Dolichyl phosphate D-mannose + [Protein]-L-serine <=> Dolichyl phosphate + G13027 (R07620, EC 2.4.1.109). Catalysed by dolichyl-phosphate-mannose-protein mannosyltransferase: BWQ92_03765.
L-2-Aminoadipate 6-semialdehyde <=> L-2-Aminoadipate (R13037). Catalysed by L-aminoadipate-semialdehyde dehydrogenase: BWQ92_06285.
L-2-Aminoadipate <=> 2-Oxoadipate. L-2-Aminoadipate + 2-Oxoglutarate <=> 2-Oxoadipate + L-Glutamate (R01939, EC 2.6.1.39). Catalysed by 2-aminoadipate transaminase: BWQ92_11055.
Hydroxypyruvate <=> D-Glycerate. D-Glycerate + NAD+ <=> Hydroxypyruvate + NADH + H+ (R01388, EC 1.1.1.26). Catalysed by glyoxylate reductase: BWQ92_22475.
D-Glycerate <=> 2-Phospho-D-glycerate. D-Glycerate + ATP <=> 2-Phospho-D-glycerate + ADP (R08572, EC 2.7.1.165). Catalysed by glycerate 2-kinase: BWQ92_08950, BWQ92_12805, BWQ92_21190.
2-Phosphoglycolate <=> Glycolate. 2-Phosphoglycolate + H2O <=> Glycolate + Orthophosphate (R01334, EC 3.1.3.18). Catalysed by phosphoglycolate phosphatase: BWQ92_21885.
Glycolate + Oxygen <=> Glyoxylate + Hydrogen peroxide (R00475, EC 1.1.3.15). Catalysed by glycolate dehydrogenase FAD-linked subunit: BWQ92_06290, BWQ92_06665.
Glyoxylate + L-Glutamate <=> 2-Oxoglutarate + Glycine. Glycine + 2-Oxoglutarate <=> Glyoxylate + L-Glutamate (R00372, EC 2.6.1.-). Catalysed by 2-aminoadipate transaminase: BWQ92_11055.
Glyoxylate <=> Glycine. L-Alanine + Glyoxylate <=> Pyruvate + Glycine (R00369, EC 2.6.1.-). Catalysed by 2-aminoadipate transaminase: BWQ92_11055.
Malonyl-[acp] methyl ester <=> 3-Ketoglutaryl-[acp] methyl ester. Malonyl-[acp] methyl ester + Malonyl-[acyl-carrier protein] <=> 3-Ketoglutaryl-[acp] methyl ester + CO2 + Acyl-carrier protein (R10115, EC 2.3.1.179). Catalysed by 3-oxoacyl-[acyl-carrier-protein] synthase II: BWQ92_08700, BWQ92_19550.
3-Ketoglutaryl-[acp] methyl ester <=> 3-Hydroxyglutaryl-[acp] methyl ester. 3-Ketoglutaryl-[acp] methyl ester + NADPH + H+ <=> 3-Hydroxyglutaryl-[acp] methyl ester + NADP+ (R10116, EC 1.1.1.100). Catalysed by 3-oxoacyl-[acyl-carrier protein] reductase: BWQ92_09680, BWQ92_16130, BWQ92_16140, BWQ92_21225, BWQ92_21385.
Glutaryl-[acp] methyl ester <=> 3-Ketopimeloyl-[acp] methyl ester. Glutaryl-[acp] methyl ester + Malonyl-[acyl-carrier protein] <=> 3-Ketopimeloyl-[acp] methyl ester + CO2 + Acyl-carrier protein (R10119, EC 2.3.1.179). Catalysed by 3-oxoacyl-[acyl-carrier-protein] synthase II: BWQ92_08700, BWQ92_19550.
3-Ketopimeloyl-[acp] methyl ester <=> 3-Hydroxypimeloyl-[acp] methyl ester. 3-Ketopimeloyl-[acp] methyl ester + NADPH + H+ <=> 3-Hydroxypimeloyl-[acp] methyl ester + NADP+ (R10120, EC 1.1.1.100). Catalysed by 3-oxoacyl-[acyl-carrier protein] reductase: BWQ92_09680, BWQ92_16130, BWQ92_16140, BWQ92_21225, BWQ92_21385.
2-Methoxy-6-all-trans-polyprenyl-1,4-benzoquinol <=> 5-Methoxy-2-methyl-3-(all-trans-polyprenyl)benzene-1,4-diol. S-Adenosyl-L-methionine + 2-Methoxy-6-all-trans-polyprenyl-1,4-benzoquinol <=> S-Adenosyl-L-homocysteine + 5-Methoxy-2-methyl-3-(all-trans-polyprenyl)benzene-1,4-diol (R09737, EC 2.1.1.201). Catalysed by demethylmenaquinone methyltransferase / 2-methoxy-6-polyprenyl-1,4-benzoquinol methylase: BWQ92_15795.
UDP-glucose <=> UDP-glucuronate. UDP-glucose + H2O + 2 NAD+ <=> UDP-glucuronate + 2 NADH + 2 H+ (R00286, EC 1.1.1.22). Catalysed by UDPglucose 6-dehydrogenase: BWQ92_04425.
Xylitol <=> D-Xylulose. Xylitol + NAD+ <=> D-Xylulose + NADH + H+ (R01896, EC 1.1.1.14). Catalysed by L-iditol 2-dehydrogenase: BWQ92_00525, BWQ92_04740, BWQ92_13415.
D-Xylulose <=> D-Xylulose 5-phosphate. ATP + D-Xylulose <=> ADP + D-Xylulose 5-phosphate (R01639, EC 2.7.1.17). Catalysed by xylulokinase: BWQ92_04765, BWQ92_09035, BWQ92_14525.
trans-Cinnamate <=> cis-3-(3-Carboxyethenyl)-3,5-cyclohexadiene-1,2-diol. trans-Cinnamate + Oxygen + NADH + H+ <=> cis-3-(3-Carboxyethenyl)-3,5-cyclohexadiene-1,2-diol + NAD+ (R06783, EC 1.14.12.19). Catalysed by 3-phenylpropionate/trans-cinnamate dioxygenase ferredoxin reductase component: BWQ92_03605, BWQ92_17755; 3-phenylpropionate/trans-cinnamate dioxygenase ferredoxin component: BWQ92_12575, BWQ92_21760.
L-Galactose <=> L-Galactono-1,4-lactone. L-Galactose + NAD+ <=> L-Galactono-1,4-lactone + NADH + H+ (R07675, EC 1.1.1.122). Catalysed by D-threo-aldose 1-dehydrogenase: BWQ92_22675.
Oxaloacetate <=> L-Aspartate. L-Aspartate + 2-Oxoglutarate <=> Oxaloacetate + L-Glutamate (R00355, EC 2.6.1.1). Catalysed by aspartate aminotransferase: BWQ92_02875, BWQ92_13270, BWQ92_16410; aspartate aminotransferase: BWQ92_15705.
Pyruvate <=> L-Alanine. L-Alanine + 2-Oxoglutarate <=> Pyruvate + L-Glutamate (R00258, EC 2.6.1.2). Catalysed by alanine-synthesizing transaminase: BWQ92_13570, BWQ92_17190.
(6Z,9Z,12Z,15Z,18Z,21Z)-Tetracosahexaenoyl-CoA => (2E,6Z,9Z,12Z,15Z,18Z,21Z)-Tetracosaheptaenoyl-CoA. (6Z,9Z,12Z,15Z,18Z,21Z)-Tetracosahexaenoyl-CoA + Oxygen <=> (2E,6Z,9Z,12Z,15Z,18Z,21Z)-Tetracosaheptaenoyl-CoA + Hydrogen peroxide (R07934, EC 1.3.3.6). Catalysed by acyl-CoA oxidase: BWQ92_21240.
(6Z,9Z,12Z,15Z,18Z)-Tetracosapentaenoyl-CoA => (2E,6Z,9Z,12Z,15Z,18Z)-Tetracosahexaenoyl-CoA. (6Z,9Z,12Z,15Z,18Z)-Tetracosapentaenoyl-CoA + Oxygen <=> (2E,6Z,9Z,12Z,15Z,18Z)-Tetracosahexaenoyl-CoA + Hydrogen peroxide (R07950, EC 1.3.3.6). Catalysed by acyl-CoA oxidase: BWQ92_21240.
N-Acetyl-L-citrulline <=> L-Citrulline. N-Acetyl-L-citrulline + H2O <=> Acetate + L-Citrulline (R09107, EC 3.5.1.16). Catalysed by acetylornithine deacetylase: BWQ92_10835.
Anthraniloyl-CoA <=> 2-Methylquinolin-4-ol. Anthraniloyl-CoA + 2 Malonyl-CoA <=> 2-Methylquinolin-4-ol + 3 CO2 + 3 CoA (R12049, EC 2.3.1.-). Catalysed by acyl carrier protein: BWQ92_19555.
Indoleglycerol phosphate <=> Indole. Indoleglycerol phosphate <=> Indole + D-Glyceraldehyde 3-phosphate (R02340, EC 4.2.1.20). Catalysed by tryptophan synthase alpha chain: BWQ92_01475; tryptophan synthase beta chain: BWQ92_01480.
7,8-Dihydroneopterin 3'-triphosphate <=> 6-Carboxy-5,6,7,8-tetrahydropterin. 7,8-Dihydroneopterin 3'-triphosphate + H2O <=> 6-Carboxy-5,6,7,8-tetrahydropterin + Acetaldehyde + Triphosphate (R09959, EC 4.1.2.50). Catalysed by 6-pyruvoyltetrahydropterin/6-carboxytetrahydropterin synthase: BWQ92_07060.
Acetate <=> Acetyl-CoA. ATP + Acetate + CoA <=> AMP + Diphosphate + Acetyl-CoA (R00235, EC 6.2.1.1). Catalysed by acetyl-CoA synthetase: BWQ92_07605, BWQ92_07755, BWQ92_14115.
5,10-Methylenetetrahydrofolate <=> 5-Methyltetrahydrofolate. 5-Methyltetrahydrofolate + NAD+ <=> 5,10-Methylenetetrahydrofolate + NADH + H+ (R07168, EC 1.5.1.54). Catalysed by methylenetetrahydrofolate reductase (NADH): BWQ92_09245, BWQ92_20015.
2-Oxo-3-hydroxy-4-phosphobutanoate <=> O-Phospho-4-hydroxy-L-threonine. O-Phospho-4-hydroxy-L-threonine + 2-Oxoglutarate <=> 2-Oxo-3-hydroxy-4-phosphobutanoate + L-Glutamate (R05085, EC 2.6.1.52). Catalysed by phosphoserine aminotransferase: BWQ92_06055.
O-Phospho-L-serine <=> N-[(2S)-2-Amino-2-carboxyethyl]-L-glutamate. O-Phospho-L-serine + L-Glutamate <=> N-[(2S)-2-Amino-2-carboxyethyl]-L-glutamate + Orthophosphate (R11705, EC 2.5.1.140). Catalysed by N-(2-amino-2-carboxyethyl)-L-glutamate synthase: BWQ92_21950.
5-Aminopentanal <=> 5-Aminopentanoate. 5-Aminopentanal + NAD+ + H2O <=> 5-Aminopentanoate + NADH + H+ (R12215, EC 1.2.1.19). Catalysed by aminobutyraldehyde dehydrogenase: BWQ92_06245.
Thiamin monophosphate <=> Thiamine. Thiamin monophosphate + H2O <=> Thiamine + Orthophosphate (R02135, EC 3.1.3.100). Catalysed by ribosome biogenesis GTPase / thiamine phosphate phosphatase: BWQ92_17165, BWQ92_18255.
Carbamoyl phosphate <=> N-Carbamoyl-L-aspartate. Carbamoyl phosphate + L-Aspartate <=> Orthophosphate + N-Carbamoyl-L-aspartate (R01397, EC 2.1.3.2). Catalysed by aspartate carbamoyltransferase catalytic subunit: BWQ92_20535.
N-Carbamoyl-L-aspartate <=> (S)-Dihydroorotate. (S)-Dihydroorotate + H2O <=> N-Carbamoyl-L-aspartate (R01993, EC 3.5.2.3). Catalysed by dihydroorotase: BWQ92_20540.
(S)-Dihydroorotate <=> Orotate. (S)-Dihydroorotate + Quinone <=> Orotate + Hydroquinone (R01868, EC 1.3.5.2). Catalysed by dihydroorotate dehydrogenase: BWQ92_20775.
Orotidine 5'-phosphate <=> UMP. Orotidine 5'-phosphate <=> UMP + CO2 (R00965, EC 4.1.1.23). Catalysed by orotidine-5'-phosphate decarboxylase: BWQ92_20560.
Maleic acid <=> Fumarate (R01087, EC 5.2.1.1). Catalysed by maleate isomerase: BWQ92_04830, BWQ92_10915.
L-Threonine <=> 2-Oxobutanoate. L-Threonine <=> 2-Oxobutanoate + Ammonia (R00996, EC 4.3.1.19). Catalysed by threonine dehydratase: BWQ92_03970.
7,8-Dihydroneopterin 3'-triphosphate <=> 6-Pyruvoyltetrahydropterin. 7,8-Dihydroneopterin 3'-triphosphate <=> 6-Pyruvoyltetrahydropterin + Triphosphate (R04286, EC 4.2.3.12). Catalysed by 6-pyruvoyltetrahydropterin/6-carboxytetrahydropterin synthase: BWQ92_07060.
Very-long-chain acyl-CoA <=> Very-long-chain alpha-carboxyacyl-CoA. ATP + Very-long-chain acyl-CoA + HCO3- <=> ADP + Orthophosphate + Very-long-chain alpha-carboxyacyl-CoA (R13256, EC 6.4.1.-). Catalysed by acetyl-CoA/propionyl-CoA/long-chain acyl-CoA carboxylase, biotin carboxylase, biotin carboxyl carrier protein: BWQ92_03525, BWQ92_13520; propionyl-CoA/long-chain acyl-CoA carboxylase carboxyl transferase subunit: BWQ92_03480.
Propanoyl-CoA <=> Propenoyl-CoA. Propanoyl-CoA + Oxygen <=> Propenoyl-CoA + Hydrogen peroxide (R12356, EC 1.3.3.6). Catalysed by acyl-CoA oxidase: BWQ92_21240.
3-Oxopropanoate <=> Acetyl-CoA. 3-Oxopropanoate + CoA + NAD+ <=> Acetyl-CoA + CO2 + NADH + H+ (R00705, EC 1.2.1.18, 1.2.1.27). Catalysed by malonate-semialdehyde dehydrogenase (acetylating) / methylmalonate-semialdehyde dehydrogenase: BWQ92_03270, BWQ92_05880, BWQ92_07805, BWQ92_09615.
3-Oxopropanoate <=> Acetyl-CoA. 3-Oxopropanoate + CoA + NADP+ <=> Acetyl-CoA + CO2 + NADPH + H+ (R00706, EC 1.2.1.18). Catalysed by malonate-semialdehyde dehydrogenase (acetylating) / methylmalonate-semialdehyde dehydrogenase: BWQ92_03270, BWQ92_05880, BWQ92_07805, BWQ92_09615.
2-Hydroxycyclohexane-1-carbonyl-CoA <=> 2-Oxocyclohexane-1-carbonyl-CoA. 2-Hydroxycyclohexane-1-carbonyl-CoA + NAD+ <=> 2-Oxocyclohexane-1-carbonyl-CoA + NADH + H+ (R05582, EC 1.1.1.-). Catalysed by 2-hydroxycyclohexanecarboxyl-CoA dehydrogenase: BWQ92_05820, BWQ92_09910.
L-Ribulose 5-phosphate <=> D-Xylulose 5-phosphate (R05850, EC 5.1.3.4). Catalysed by L-ribulose-5-phosphate 4-epimerase: BWQ92_09165.
Acetoacetate <=> (R)-3-Hydroxybutanoate. (R)-3-Hydroxybutanoate + NAD+ <=> Acetoacetate + NADH + H+ (R01361, EC 1.1.1.30). Catalysed by 3-hydroxybutyrate dehydrogenase: BWQ92_08030.
8-Amino-7-(carboxyamino)nonanoate <=> Dethiobiotin. 8-Amino-7-(carboxyamino)nonanoate + ATP <=> Dethiobiotin + ADP + Orthophosphate (R12934, EC 6.3.3.3). Catalysed by dethiobiotin synthetase: BWQ92_22375.
L-Glutamate + L-Cysteine <=> gamma-L-Glutamyl-L-cysteine. ATP + L-Glutamate + L-Cysteine <=> ADP + Orthophosphate + gamma-L-Glutamyl-L-cysteine (R00894, EC 6.3.2.2). Catalysed by glutamate---cysteine ligase / carboxylate-amine ligase: BWQ92_11785, BWQ92_16915.
UDP-N-acetyl-2-amino-2-deoxy-D-glucuronate <=> UDP-2-acetamido-2-deoxy-alpha-D-ribo-hex-3-uluronate. UDP-N-acetyl-2-amino-2-deoxy-D-glucuronate + NAD+ <=> UDP-2-acetamido-2-deoxy-alpha-D-ribo-hex-3-uluronate + NADH + H+ (R10140, EC 1.1.1.335). Catalysed by UDP-N-acetyl-2-amino-2-deoxyglucuronate dehydrogenase: BWQ92_13480.
UDP-2-acetamido-3-amino-2,3-dideoxy-alpha-D-glucuronate <=> UDP-2,3-diacetamido-2,3-dideoxy-alpha-D-glucuronate. Acetyl-CoA + UDP-2-acetamido-3-amino-2,3-dideoxy-alpha-D-glucuronate <=> CoA + UDP-2,3-diacetamido-2,3-dideoxy-alpha-D-glucuronate (R10100, EC 2.3.1.201). Catalysed by UDP-2-acetamido-3-amino-2,3-dideoxy-glucuronate N-acetyltransferase: BWQ92_17925.
1D-myo-Inositol 3-phosphate <=> myo-Inositol. 1D-myo-Inositol 3-phosphate + H2O <=> myo-Inositol + Orthophosphate (R01187, EC 3.1.3.25). Catalysed by myo-inositol-1(or 4)-monophosphatase: BWQ92_03395, BWQ92_05930.
gamma-Glutamyl-gamma-aminobutyraldehyde <=> 4-(L-gamma-Glutamylamino)butanoate. gamma-Glutamyl-gamma-aminobutyraldehyde + NAD+ + H2O <=> 4-(L-gamma-Glutamylamino)butanoate + NADH + H+ (R07417, EC 1.2.1.99). Catalysed by 4-(gamma-glutamylamino)butanal dehydrogenase: BWQ92_06380.
gamma-Glutamyl-gamma-aminobutyraldehyde <=> 4-(L-gamma-Glutamylamino)butanoate. gamma-Glutamyl-gamma-aminobutyraldehyde + NADP+ + H2O <=> 4-(L-gamma-Glutamylamino)butanoate + NADPH + H+ (R07418, EC 1.2.1.99). Catalysed by 4-(gamma-glutamylamino)butanal dehydrogenase: BWQ92_06380.
2-Oxo-2,3-dihydrofuran-5-acetate <=> 3-Oxoadipate. 2-Oxo-2,3-dihydrofuran-5-acetate + H2O <=> 3-Oxoadipate (R02991, EC 3.1.1.24). Catalysed by 3-oxoadipate enol-lactonase: BWQ92_10795.
1-Acyl-sn-glycerol 3-phosphate <=> Phosphatidate. Phosphatidate + CoA <=> 1-Acyl-sn-glycerol 3-phosphate + Acyl-CoA (R02241, EC 2.3.1.51). Catalysed by 1-acyl-sn-glycerol-3-phosphate acyltransferase: BWQ92_02240, BWQ92_02325, BWQ92_18975, BWQ92_21880.
(S)-beta-Tyrosyl-[pcp] <=> (S)-3-Chloro-beta-tyrosyl-[pcp]. (S)-beta-Tyrosyl-[pcp] + FADH2 + Cl- + Oxygen + H+ <=> (S)-3-Chloro-beta-tyrosyl-[pcp] + FAD + 2 H2O (R11368, EC 1.14.19.-). Catalysed by flavin reductase: BWQ92_18665.
2,5-Dioxopentanoate <=> 2-Oxoglutarate. 2,5-Dioxopentanoate + NADP+ + H2O <=> 2-Oxoglutarate + NADPH + H+ (R00264, EC 1.2.1.26). Catalysed by 2,5-dioxopentanoate dehydrogenase: BWQ92_10195, BWQ92_10685.
(S)-1-Pyrroline-5-carboxylate <=> L-Proline. L-Proline + NAD+ <=> (S)-1-Pyrroline-5-carboxylate + NADH + H+ (R01248, EC 1.5.1.2). Catalysed by pyrroline-5-carboxylate reductase: BWQ92_14240, BWQ92_21670.
Phosphatidate <=> CDP-diacylglycerol. CTP + Phosphatidate <=> Diphosphate + CDP-diacylglycerol (R01799, EC 2.7.7.41). Catalysed by phosphatidate cytidylyltransferase: BWQ92_03115.
(R)-2-Aza-beta-tyrosyl-[pcp] <=> (R)-2-Aza-3-chloro-beta-tyrosyl-[pcp]. (R)-2-Aza-beta-tyrosyl-[pcp] + FADH2 + Cl- + Oxygen + H+ <=> (R)-2-Aza-3-chloro-beta-tyrosyl-[pcp] + FAD + 2 H2O (R11393, EC 1.14.19.-). Catalysed by flavin reductase: BWQ92_18665.
Dihydrolipoylprotein <=> Enzyme N6-(dihydrolipoyl)lysine. Dihydrolipoylprotein + Lipoyl-carrier protein E2 <=> Glycine cleavage system H + Enzyme N6-(dihydrolipoyl)lysine (R12432, EC 2.3.1.204). Catalysed by lipoyl-[GcvH]:protein N-lipoyltransferase: BWQ92_20235.
L-Arogenate <=> L-Phenylalanine. L-Arogenate <=> L-Phenylalanine + H2O + CO2 (R00691, EC 4.2.1.51). Catalysed by prephenate dehydratase: BWQ92_08895, BWQ92_12000.
D-Arginine <=> 5-Guanidino-2-oxopentanoate. D-Arginine + Acceptor + H2O <=> 5-Guanidino-2-oxopentanoate + Ammonia + Reduced acceptor (R11018, EC 1.4.99.6). Catalysed by D-arginine dehydrogenase: BWQ92_03330.
UDP-N-acetyl-alpha-D-glucosamine <=> UDP-N-acetyl-D-mannosamine (R00420, EC 5.1.3.14). Catalysed by UDP-N-acetylglucosamine 2-epimerase (non-hydrolysing): BWQ92_17970.
UDP-alpha-D-galactose <=> UDP-alpha-D-galactofuranose (R00505, EC 5.4.99.9). Catalysed by UDP-galactopyranose mutase: BWQ92_17945.
Hexadecanoic acid <=> Palmitoyl-CoA. ATP + Hexadecanoic acid + CoA <=> AMP + Palmitoyl-CoA + Diphosphate (R01280, EC 6.2.1.3). Catalysed by long-chain-fatty-acid---CoA ligase: BWQ92_02265, BWQ92_03770.
D-Ribose 5-phosphate <=> 5-Phospho-alpha-D-ribose 1-diphosphate. ATP + D-Ribose 5-phosphate <=> AMP + 5-Phospho-alpha-D-ribose 1-diphosphate (R01049, EC 2.7.6.1). Catalysed by ribose-phosphate pyrophosphokinase: BWQ92_03680.
D-Ribose 5-phosphate + D-Glyceraldehyde 3-phosphate + L-Glutamine <=> Pyridoxal phosphate. D-Ribose 5-phosphate + D-Glyceraldehyde 3-phosphate + L-Glutamine <=> Pyridoxal phosphate + L-Glutamate + 3 H2O + Orthophosphate (R10089, EC 4.3.3.6). Catalysed by pyridoxal 5'-phosphate synthase pdxS subunit: BWQ92_20300; pyridoxal 5'-phosphate synthase pdxT subunit: BWQ92_20325.
2-Oxoadipate <=> Glutaryl-CoA. 2-Oxoadipate + CoA + NAD+ <=> Glutaryl-CoA + CO2 + NADH + H+ (R01933, EC 1.2.1.-). Catalysed by dihydrolipoyl dehydrogenase: BWQ92_00945, BWQ92_01920.
3-Dehydroshikimate <=> 3,4-Dihydroxybenzoate. 3-Dehydroshikimate <=> 3,4-Dihydroxybenzoate + H2O (R01627, EC 4.2.1.118). Catalysed by 3-dehydroshikimate dehydratase: BWQ92_10775.
Cadaverine <=> N-Hydroxycadaverine. Cadaverine + FADH2 + Oxygen <=> N-Hydroxycadaverine + FAD + H2O (R13598, EC 1.14.13.-). Catalysed by putrescine/cadaverine/1,3-diaminopropane N-hydroxylase: BWQ92_08315.
Malonyl-[acyl-carrier protein] + Hexadecanoyl-[acp] <=> 3-Oxostearoyl-[acp]. Hexadecanoyl-[acp] + Malonyl-[acyl-carrier protein] <=> 3-Oxostearoyl-[acp] + Acyl-carrier protein + CO2 (R07762, EC 2.3.1.179). Catalysed by 3-oxoacyl-[acyl-carrier-protein] synthase II: BWQ92_08700, BWQ92_19550.
3-Oxostearoyl-[acp] <=> (3R)-3-Hydroxyoctadecanoyl-[acyl-carrier protein]. 3-Oxostearoyl-[acp] + NADPH + H+ <=> (3R)-3-Hydroxyoctadecanoyl-[acyl-carrier protein] + NADP+ (R07763, EC 1.1.1.100). Catalysed by 3-oxoacyl-[acyl-carrier protein] reductase: BWQ92_09680, BWQ92_16130, BWQ92_16140, BWQ92_21225, BWQ92_21385.
Octanoic acid <=> [Lipoyl-carrier protein E2]-N6-octanoyl-L-lysine. ATP + Octanoic acid + Lipoyl-carrier protein E2 <=> [Lipoyl-carrier protein E2]-N6-octanoyl-L-lysine + AMP + Diphosphate (R12429, EC 6.3.1.20). Catalysed by lipoate---protein ligase: BWQ92_21295.
Retinol <=> Retinal. Retinol + NAD+ <=> Retinal + NADH + H+ (R02124, EC 1.1.1.1). Catalysed by S-(hydroxymethyl)glutathione dehydrogenase / alcohol dehydrogenase: BWQ92_22770; alcohol dehydrogenase, propanol-preferring: BWQ92_15985.
CoA <=> Acyl-carrier protein. CoA + Apo-[acyl-carrier protein] <=> Adenosine 3',5'-bisphosphate + Acyl-carrier protein (R01625, EC 2.7.8.7, 2.7.8.-). Catalysed by holo-[acyl-carrier protein] synthase: BWQ92_16820; 4'-phosphopantetheinyl transferase: BWQ92_21960.
Acetoacetyl-CoA <=> Acetoacetate. Succinyl-CoA + Acetoacetate <=> Succinate + Acetoacetyl-CoA (R00410, EC 2.8.3.5). Catalysed by 3-oxoacid CoA-transferase subunit A: BWQ92_03020, BWQ92_07700; 3-oxoacid CoA-transferase subunit B: BWQ92_03015, BWQ92_07705.
Acetoacetyl-CoA <=> (S)-3-Hydroxybutanoyl-CoA. (S)-3-Hydroxybutanoyl-CoA + NADP+ <=> Acetoacetyl-CoA + NADPH + H+ (R01976, EC 1.1.1.157). Catalysed by 3-hydroxybutyryl-CoA dehydrogenase: BWQ92_05650, BWQ92_09290, BWQ92_14565.
3-Oxopropanoate <=> beta-Alanine. beta-Alanine + 2-Oxoglutarate <=> 3-Oxopropanoate + L-Glutamate (R00908, EC 2.6.1.19, 2.6.1.55). Catalysed by 4-aminobutyrate aminotransferase: BWQ92_04570; 4-aminobutyrate aminotransferase / (S)-3-amino-2-methylpropionate transaminase / 5-aminovalerate transaminase: BWQ92_15950; taurine---2-oxoglutarate transaminase: BWQ92_09605, BWQ92_22400.
Propanoyl-CoA <=> Propanoyl phosphate. Propanoyl-CoA + Orthophosphate <=> Propanoyl phosphate + CoA (R00921, EC 2.3.1.8). Catalysed by phosphate acetyltransferase: BWQ92_14660.
Propanoyl-CoA <=> Enzyme N6-(S-propyldihydrolipoyl)lysine. Propanoyl-CoA + Enzyme N6-(dihydrolipoyl)lysine <=> CoA + Enzyme N6-(S-propyldihydrolipoyl)lysine (R10998, EC 2.3.1.168). Catalysed by 2-oxoisovalerate dehydrogenase E2 component (dihydrolipoyl transacylase): BWQ92_03045, BWQ92_11035, BWQ92_15330.
2,5-Dichloro-4-oxohex-2-enedioate <=> 2,5-Dichloro-carboxymethylenebut-2-en-4-olide. 2,5-Dichloro-carboxymethylenebut-2-en-4-olide + H2O <=> 2,5-Dichloro-4-oxohex-2-enedioate (R06835, EC 3.1.1.45). Catalysed by carboxymethylenebutenolidase: BWQ92_20110.
Fumarate <=> L-Aspartate. L-Aspartate <=> Fumarate + Ammonia (R00490, EC 4.3.1.1). Catalysed by aspartate ammonia-lyase: aspA (BWQ92_06430), aspA (BWQ92_11255), BWQ92_15145.
L-Glutamate <=> L-Glutamine. L-Glutamine + H2O <=> L-Glutamate + Ammonia (R00256, EC 3.5.1.2, 6.3.5.5). Catalysed by carbamoyl-phosphate synthase large subunit: carB; carbamoyl-phosphate synthase small subunit: BWQ92_20550; phosphoribosylformylglycinamidine synthase subunit PurQ / glutaminase: BWQ92_07555.
L-Glutamate <=> D-Glutamate (R00260, EC 5.1.1.3). Catalysed by glutamate racemase: BWQ92_18605.
2-Oxoglutarate <=> L-Glutamate. 2 L-Glutamate + NADP+ <=> L-Glutamine + 2-Oxoglutarate + NADPH + H+ (R00114, EC 1.4.1.13). Catalysed by glutamate synthase (NADPH) large chain: BWQ92_01465; glutamate synthase (NADPH) small chain: gltD.
L-Glutamate <=> (S)-1-Pyrroline-5-carboxylate. (S)-1-Pyrroline-5-carboxylate + NAD+ + 2 H2O <=> L-Glutamate + NADH + H+ (R00707, EC 1.2.1.88). Catalysed by RHH-type transcriptional regulator, proline utilization regulon repressor / proline dehydrogenase / delta 1-pyrroline-5-carboxylate dehydrogenase: BWQ92_11660.
2-Oxoglutarate <=> L-Glutamate. L-Glutamate + NAD+ + H2O <=> 2-Oxoglutarate + Ammonia + NADH + H+ (R00243, EC 1.4.1.2, 1.4.1.3). Catalysed by glutamate dehydrogenase (NAD(P)+): BWQ92_06300; glutamate dehydrogenase: BWQ92_10990, BWQ92_17895.
Glyoxylate <=> 2-Hydroxy-3-oxopropanoate. 2 Glyoxylate <=> 2-Hydroxy-3-oxopropanoate + CO2 (R00013, EC 4.1.1.47). Catalysed by tartronate-semialdehyde synthase: BWQ92_12810.
2-Hydroxy-3-oxopropanoate <=> 2-Dehydro-3-deoxy-D-glucarate. 2-Hydroxy-3-oxopropanoate + Pyruvate <=> 2-Dehydro-3-deoxy-D-glucarate (R03277, EC 4.1.2.20). Catalysed by 2-dehydro-3-deoxyglucarate aldolase: BWQ92_22785.
(4R)-4-Hydroxy-2-oxoglutarate <=> L-erythro-4-Hydroxyglutamate. L-erythro-4-Hydroxyglutamate + 2-Oxoglutarate <=> (4R)-4-Hydroxy-2-oxoglutarate + L-Glutamate (R05052, EC 2.6.1.1). Catalysed by aspartate aminotransferase: BWQ92_02875, BWQ92_13270, BWQ92_16410; aspartate aminotransferase: BWQ92_15705.
L-erythro-4-Hydroxyglutamate <=> L-1-Pyrroline-3-hydroxy-5-carboxylate. L-1-Pyrroline-3-hydroxy-5-carboxylate + NAD+ + 2 H2O <=> L-erythro-4-Hydroxyglutamate + NADH + H+ (R04444, EC 1.2.1.88). Catalysed by RHH-type transcriptional regulator, proline utilization regulon repressor / proline dehydrogenase / delta 1-pyrroline-5-carboxylate dehydrogenase: BWQ92_11660.
L-erythro-4-Hydroxyglutamate <=> L-1-Pyrroline-3-hydroxy-5-carboxylate. L-1-Pyrroline-3-hydroxy-5-carboxylate + NADP+ + 2 H2O <=> L-erythro-4-Hydroxyglutamate + NADPH + H+ (R04445, EC 1.2.1.88). Catalysed by RHH-type transcriptional regulator, proline utilization regulon repressor / proline dehydrogenase / delta 1-pyrroline-5-carboxylate dehydrogenase: BWQ92_11660.
L-erythro-4-Hydroxyglutamate <=> L-4-Hydroxyglutamate semialdehyde. L-erythro-4-Hydroxyglutamate + NADH + H+ <=> L-4-Hydroxyglutamate semialdehyde + NAD+ + H2O (R05051, EC 1.2.1.88). Catalysed by RHH-type transcriptional regulator, proline utilization regulon repressor / proline dehydrogenase / delta 1-pyrroline-5-carboxylate dehydrogenase: BWQ92_11660.
Glyoxylate <=> Glycolate. Glycolate + Acceptor <=> Glyoxylate + Reduced acceptor (R00476, EC 1.1.99.14). Catalysed by glycolate dehydrogenase FAD-linked subunit: BWQ92_06290, BWQ92_06665.
Pyridoxine <=> Pyridoxine phosphate. ATP + Pyridoxine <=> ADP + Pyridoxine phosphate (R01909, EC 2.7.1.35). Catalysed by pyridoxine kinase: BWQ92_07275.
Hydroxypyruvate <=> 2-Hydroxy-3-oxopropanoate (R01394, EC 5.3.1.22). Catalysed by hydroxypyruvate isomerase: BWQ92_12820, BWQ92_18800.
Glycine <=> L-2-Amino-3-oxobutanoic acid. Acetyl-CoA + Glycine <=> CoA + L-2-Amino-3-oxobutanoic acid (R00371, EC 2.3.1.29). Catalysed by glycine C-acetyltransferase: BWQ92_03335.
Glycine <=> L-Threonine. L-Threonine <=> Glycine + Acetaldehyde (R00751, EC 4.1.2.48). Catalysed by threonine aldolase: BWQ92_01670.
L-Threonine <=> L-2-Amino-3-oxobutanoic acid. L-Threonine + NAD+ <=> L-2-Amino-3-oxobutanoic acid + NADH + H+ (R01465, EC 1.1.1.103). Catalysed by threonine 3-dehydrogenase: BWQ92_03340.
alpha-Aminopropiononitrile <=> Alanine. alpha-Aminopropiononitrile + 2 H2O <=> Alanine + Ammonia (R03542, EC 3.5.5.1). Catalysed by nitrilase: BWQ92_21125.
gamma-Amino-gamma-cyanobutanoate <=> Glutamate. gamma-Amino-gamma-cyanobutanoate + 2 H2O <=> Glutamate + Ammonia (R01887, EC 3.5.5.1). Catalysed by nitrilase: BWQ92_21125.
Pyruvate <=> (S)-Lactate. (S)-Lactate + 2 Ferricytochrome c <=> Pyruvate + 2 Ferrocytochrome c + 2 H+ (R00196, EC 1.1.2.3). Catalysed by L-lactate dehydrogenase (cytochrome): BWQ92_14265.
Acetate <=> Acetyl adenylate. ATP + Acetate <=> Diphosphate + Acetyl adenylate (R00316, EC 6.2.1.1). Catalysed by acetyl-CoA synthetase: BWQ92_07605, BWQ92_07755, BWQ92_14115.
Acetyl adenylate <=> Acetyl-CoA. Acetyl adenylate + CoA <=> AMP + Acetyl-CoA (R00236, EC 6.2.1.1). Catalysed by acetyl-CoA synthetase: BWQ92_07605, BWQ92_07755, BWQ92_14115.

This pathway is Metabolic pathways - Arthrobacter sp. QXT-31.
KEGG pathway arq01100
